Biotin metabolism in Bacteroides cellulosilyticus DSM 14838
Subsystem of AGORA2 Bacteroides cellulosilyticus DSM 14838, a genome-scale metabolic model of Bacteroides cellulosilyticus DSM 14838, version 2.01. It holds 17 reactions and 9 genes.

1. 8-amino-7-oxononanoate synthase, EC 2.3.1.47
   L-alanine + H+ + Pimeloyl-CoA ⇌ 8-Amino-7-oxononanoate + CO2 + CoA  (cytosol)

2. adenosylmethionine-8-amino-7-oxononanoate transaminase, EC 2.6.1.62
   8-Amino-7-oxononanoate + S-Adenosyl-L-methionine ⇌ S-Adenosyl-4-methylthio-2-oxobutanoate + 7,8-Diaminononanoate  (cytosol)
   Genes: 537012.5.306.peg

3. dethiobiotin synthase, EC 6.3.3.3
   ATP + CO2 + 7,8-Diaminononanoate → ADP + Dethiobiotin + 3 H+ + phosphate  (cytosol)
   Genes: 537012.5.240.peg

4. Biotin synthase, EC 2.8.1.6
   S-Adenosyl-L-methionine + Dethiobiotin + Sulfur → Biotin + 5-Deoxyadenosine + H+ + L-methionine  (cytosol)
   Genes: 537012.5.306.peg

5. 8-amino-7-oxononanoate synthase (pimeloyl-ACP), EC 2.3.1.47
   L-alanine + H+ + Pimeloyl-ACP ⇌ 8-Amino-7-oxononanoate + acyl carrier protein + CO2  (cytosol)
   Genes: 537012.5.peg.307 or 537012.5.peg.4347

6. biotin-[acetyl-CoA-carboxylase] ligase, irreversible, EC 6.2.1.11, 6.3.4.9, 6.3.4.10, 6.3.4.11, 6.3.4.15
   Biotinyl-5-AMP + Diphosphate → ATP + Biotin + H+  (cytosol)
   Genes: 537012.5.peg.2575

7. biotin-carboxyl-carrier-protein:carbon-dioxide ligase (ADP-forming)
   Holocarboxylase (biotin covalent bound to Lys residue of apoC) + ATP + Bicarbonate → ADP + Carboxybiotin-carboxyl-carrier protein + H+ + phosphate  (cytosol)
   Genes: 537012.5.peg.2575 and 537012.5.peg.402 and 537012.5.peg.403

8. Malonyl-CoA methyltransferase BioC, EC 2.1.1.197
   S-Adenosyl-L-methionine + Malonyl-CoA → S-Adenosyl-L-homocysteine + Malonyl-CoA methyl ester  (cytosol)

9. Malonyl-CoA condensation catalyzed by FabH
   H+ + Malonyl-[acyl-carrier protein] + Malonyl-CoA methyl ester → 3-ketoglutaryl-ACP methyl ester + CO2 + CoA  (cytosol)

10. 3-ketoacyl-ACP-reductase (FabG)
   3-ketoglutaryl-ACP methyl ester + H+ + NADPH → 3-hydroxyglutaryl-ACP methyl ester + NADP+  (cytosol)

11. 3-hydroxyacyl-ACP-dehydratase (FabZ)
   3-hydroxyglutaryl-ACP methyl ester → Enoylglutaryl-ACP methyl ester + H2O  (cytosol)

12. Enoyl-ACP-reductase (FabI)
   Enoylglutaryl-ACP methyl ester + H+ + NADPH → Glutaryl-ACP methyl ester + NADP+  (cytosol)

13. Glutaryl-ACP condensation catalyzed by FabB or FabF
   Glutaryl-ACP methyl ester + H+ + Malonyl-[acyl-carrier protein] → 3-ketopimeloyl-ACP methyl ester + acyl carrier protein + CO2  (cytosol)

14. 3-ketoacyl-ACP-reductase (FabG)
   3-ketopimeloyl-ACP methyl ester + H+ + NADPH → 3-hydroxypimeloyl-ACP methyl ester + NADP+  (cytosol)

15. 3-hydroxyacyl-ACP-dehydratase (FabZ)
   3-hydroxypimeloyl-ACP methyl ester → Enoylpimeloyl-ACP methyl ester + H2O  (cytosol)

16. Enoyl-ACP-reductase (FabI)
   Enoylpimeloyl-ACP methyl ester + H+ + NADPH → NADP+ + Pimeloyl-ACP methyl ester  (cytosol)

17. Cleavage of ester from pimeloyl-ACP methyl ester (BioH), EC 3.1.1.85
   H2O + Pimeloyl-ACP methyl ester → H+ + methanol + Pimeloyl-ACP  (cytosol)
   Genes: 537012.5.308_7.peg or 537012.5.3326_4.peg

Genes: 537012.5.306.peg, 537012.5.peg.307, 537012.5.peg.4347, 537012.5.peg.2575, 537012.5.peg.402, 537012.5.peg.403, 537012.5.240.peg, 537012.5.308_7.peg, 537012.5.3326_4.peg